One subsystem of Pseudomonas_aeruginosa_T6313_SEED_model (liaochen1988/Source_code_for_Pseudomonas_Metabolomics_Paper), a genome-scale metabolic model of Pseudomonas aeruginosa: 13 reactions and 8 genes.
The model file names no subsystems; reactions are grouped by the subsystem or pathway that their identifiers have in BiGG, VMH, KEGG or MetaCyc, so a group may be only a fragment of its pathway.

reaction | equation | compartment | EC | gene rule | PMID
dimethyallyl diphosphate:NADP+ oxidoreductase | NADPH + H+ + 1-Hydroxy-2-methyl-2-butenyl 4-diphosphate -> H2O + NADP + DMAPP | cytosol_0 | 1.17.1.2 | fig|287.6629.peg.5477 | -
Dimethylallyl-diphosphate:isopentenyl-diphosphate | Isopentenyldiphosphate + DMAPP -> PPi + H+ + Geranyldiphosphate | cytosol_0 | 2.5.1.1 | unknown gene and fig|287.6629.peg.1037 and unknown genes | -
Geranyl-diphosphate:isopentenyl-diphosphate geranyltrans-transferase | Isopentenyldiphosphate + Geranyldiphosphate -> PPi + H+ + Farnesyldiphosphate | cytosol_0 | 2.5.1.10 | (unknown gene and fig|287.6629.peg.1037 and unknown genes or fig|287.6629.peg.1037 | -
Undecaprenyl diphosphate synthase | 8 Isopentenyldiphosphate + Farnesyldiphosphate <-> 8 PPi + 8 H+ + Bactoprenyl diphosphate | cytosol_0 | 2.5.1.31 | fig|287.6629.peg.1463 | -
2E 6E farnesyl diphosphate isopentenyl diphosphate farnesyltranstransferase adding 3 isopentenyl units | Farnesyldiphosphate + 3 Isopentenyldiphosphate -> 3 PPi + all-trans-Hexaprenyl diphosphate + 3 H+ | cytosol_0 | 2.5.1.83 | unknown gene | -
1-Deoxy-D-xylulose-5-phosphate isomeroreductase | NADP + 2-C-methyl-D-erythritol4-phosphate <-> NADPH + H+ + 1-deoxy-D-xylulose5-phosphate | cytosol_0 | 1.1.1.267 | fig|287.6629.peg.1465 | -
1-hydroxy-2-methyl-2-(E)-butenyl 4-diphosphate reductase (dmpp) | NADH + H+ + 1-Hydroxy-2-methyl-2-butenyl 4-diphosphate -> H2O + NAD + DMAPP | cytosol_0 | 1.17.1.2 | fig|287.6629.peg.5477 | -
ATP:(R)-mevalonate 5-phosphotransferase | ATP + Mevalonic acid <-> ADP + H+ + 5-phosphomevalonate | cytosol_0 | 2.7.1.36 | fig|287.6629.peg.3098 | -
isopentenyl diphosphate NAD oxidoreductase | NADH + H+ + 1-Hydroxy-2-methyl-2-butenyl 4-diphosphate -> H2O + NAD + Isopentenyldiphosphate | cytosol_0 | 1.17.1.2 | fig|287.6629.peg.5477 | -
CTP: 2-C-Methyl-D-erythritol 4-phosphate cytidylyltransferase | CTP + 2-C-methyl-D-erythritol4-phosphate <-> PPi + 4--cytidine5-diphospho-2-C-methyl-D-erythritol | cytosol_0 | 2.7.7.60 | fig|287.6629.peg.1482 | -
ATP 4 Cytidine 5 diphospho 2 C methyl D erythritol 2 phosphotransferase | ATP + 4--cytidine5-diphospho-2-C-methyl-D-erythritol <-> ADP + H+ + 2-phospho-4--cytidine5-diphospho-2-C-methyl-D-erythritol | cytosol_0 | 2.7.1.148 | fig|287.6629.peg.5598 | -
2 Phospho 4 cytidine 5 diphospho 2 C methyl D erythritol CMP lyase cyclizing | 2-phospho-4--cytidine5-diphospho-2-C-methyl-D-erythritol <-> CMP + 2-C-methyl-D-erythritol2-4-cyclodiphosphate | cytosol_0 | 4.6.1.12 | fig|287.6629.peg.1488 | -
isopentenyl-diphosphate:NAD(P)+ oxidoreductase | NADPH + H+ + 1-Hydroxy-2-methyl-2-butenyl 4-diphosphate -> H2O + NADP + Isopentenyldiphosphate | cytosol_0 | 1.17.1.2 | fig|287.6629.peg.5477 | -

Subsystem: Terpenoid backbone biosynthesis